Organism: Saccharomyces cerevisiae S288C
Source: YMDB

Reactions of these enzymes among the pathway's metabolites:
1. DG(14:1(9Z)/15:0/0:0) + Cytidine triphosphate => PA(14:1(9Z)/15:0) + Hydrogen Ion + CDP; enzyme: CTP-dependent diacylglycerol kinase 1 (DGK1)
2. PA(14:1(9Z)/15:0) + Water => DG(14:1(9Z)/15:0/0:0) + Phosphate; enzyme: Phosphatidic acid phosphohydrolase 1 (PAH1)
3. DG(14:1(9Z)/15:0/0:0) + water => hydron + Palmitic acid + MG(15:0/0:0/0:0); enzyme: Lipase 3 (TGL3)
4. MG(15:0/0:0/0:0) + water => Palmitic acid + hydron + Glycerol; enzyme: Monoglyceride lipase (YJU3)

Proteins:
Diacylglycerol O-acyltransferase 1 (DGA1, YOR245C, Q08650); Probable 1-acyl-sn-glycerol-3-phosphate acyltransferase (SLC1, YDL052C, P33333); Glycerol-3-phosphate O-acyltransferase 1 (GPT1, YBL011W, P32784); Glycerol-3-phosphate O-acyltransferase 2 (GPT2, YKR067W, P36148); Lysophospholipid acyltransferase (ALE1, YOR175C, Q08548); CTP-dependent diacylglycerol kinase 1 (DGK1, YOR311C, Q12382); Sterol esterase TGL1 (TGL1, YKL140W, P34163); Lipase 2 (TGL2, YDR058C, P54857); Lipase 3 (TGL3, YMR313C, P40308); Lipase 5 (TGL5, YOR081C, Q12043); Lipase 4 (TGL4, YKR089C, P36165); Monoglyceride lipase (YJU3, YKL094W, P28321); Phosphatidic acid phosphohydrolase 1 (PAH1, YMR165C, P32567); Lysophosphatidic acid:oleoyl-CoA acyltransferase 1 (LOA1, YPR139C, Q06508)

Metabolites:
Coenzyme A; CDP; Palmitic acid; Glycerol 3-phosphate; Cytidine triphosphate; Glycerol; cerotic acid; hydron; water; phosphate; PA(16:0/16:1(9Z)); DG(14:1(9Z)/15:0/0:0); LPA(14:1(9Z)/0:0); MG(15:0/0:0/0:0); PA(14:1(9Z)/15:0); TG(14:1(9Z)/15:0/15:0)

Pathway: Triacylglycerol metabolism TG(14:1(9Z)/15:0/15:0) (PW007668)